Cardiolipin Biosynthesis CL(i-12:0/i-15:0/i-22:0/i-19:0) (SMP0052332, PW053240)

Organism: Homo sapiens
Category: Disease

Reactions:
1. NADH + Dihydroxyacetone phosphate + Hydrogen Ion => NAD + Glycerol 3-phosphate; enzyme: Glycerol-3-phosphate dehydrogenase [NAD(+)], cytoplasmic (GPD1)
2. Isododecanoyl-CoA + Glycerol 3-phosphate => Coenzyme A + LPA(i-12:0/0:0); enzyme: Glycerol-3-phosphate acyltransferase 1, mitochondrial (GPAM)
3. LPA(i-12:0/0:0) + Isopentadecanoyl-CoA => Coenzyme A + PA(i-12:0/i-15:0); enzyme: 1-acyl-sn-glycerol-3-phosphate acyltransferase epsilon (AGPAT5)
4. Cytidine triphosphate + PA(i-12:0/i-15:0) => Pyrophosphate + CDP-DG(i-12:0/i-15:0); enzyme: Phosphatidate cytidylyltransferase 2 (CDS2); EC 2.7.7.41
5. Glycerol 3-phosphate + CDP-DG(i-12:0/i-15:0) => PGP(i-12:0/i-15:0) + Cytidine monophosphate; enzyme: CDP-diacylglycerol--glycerol-3-phosphate 3-phosphatidyltransferase, mitochondrial (PGS1); EC 2.7.8.5
6. PGP(i-12:0/i-15:0) + Water => PG(i-12:0/i-15:0) + Phosphate; enzyme: Phosphatidylglycerophosphatase and protein-tyrosine phosphatase 1 (PTPMT1)
7. CDP-DG(i-22:0/i-19:0) + PG(i-12:0/i-15:0) => Cytidine monophosphate + CL(i-12:0/i-15:0/i-22:0/i-19:0); enzyme: Cardiolipin synthase (CRLS1)

Linked pathways:
Glycolysis via Dihydroxyacetone phosphate

Proteins:
Phosphatidate cytidylyltransferase 2 (CDS2, O95674); Cardiolipin synthase (CRLS1, Q9UJA2); CDP-diacylglycerol--glycerol-3-phosphate 3-phosphatidyltransferase, mitochondrial (PGS1, Q32NB8); Glycerol-3-phosphate acyltransferase 1, mitochondrial (GPAM, Q9HCL2); Glycerol-3-phosphate dehydrogenase [NAD(+)], cytoplasmic (GPD1, P21695); Phosphatidylglycerophosphatase and protein-tyrosine phosphatase 1 (PTPMT1, Q8WUK0); 1-acyl-sn-glycerol-3-phosphate acyltransferase epsilon (AGPAT5, Q9NUQ2)

Metabolites:
CDP-DG(i-12:0/i-15:0); CDP-DG(i-22:0/i-19:0); CL(i-12:0/i-15:0/i-22:0/i-19:0); Coenzyme A; Cytidine monophosphate; Cytidine triphosphate; Dihydroxyacetone phosphate; Glycerol 3-phosphate; Hydrogen Ion; Isododecanoyl-CoA; Isopentadecanoyl-CoA; LPA(i-12:0/0:0); NAD; NADH; PA(i-12:0/i-15:0); PG(i-12:0/i-15:0); PGP(i-12:0/i-15:0); Phosphate; Pyrophosphate; Water

Summary:
Cardiolipin (CL) is an important component of the inner mitochondrial membrane where it constitutes about 20% of the total lipid composition. It is essential for the optimal function of numerous enzymes that are involved in mitochondrial energy metabolism. (Wikipedia) Cardiolipin biosynthesis occurs mainly in the mitochondria, but there also exists an alternative synthesis route for CDP-diacylglycerol that takes place in the endoplasmic reticulum. This second route may supplement this pathway. All membrane-localized enzymes are coloured dark green in the image. First, dihydroxyacetone phosphate (or glycerone phosphate) from glycolysis is used by the cytosolic enzyme glycerol-3-phosphate dehydrogenase [NAD(+)] to synthesize sn-glycerol 3-phosphate. Second, the mitochondrial outer membrane enzyme glycerol-3-phosphate acyltransferase esterifies an acyl-group to the sn-1 position of sn-glycerol 3-phosphate to form 1-acyl-sn-glycerol 3-phosphate (lysophosphatidic acid or LPA). Third, the enzyme 1-acyl-sn-glycerol-3-phosphate acyltransferase converts LPA into phosphatidic acid (PA or 1,2-diacyl-sn-glycerol 3-phosphate) by esterifying an acyl-group to the sn-2 position of the glycerol backbone. PA is then transferred to the inner mitochondrial membrane to continue cardiolipin synthesis. Fourth, magnesium-dependent phosphatidate cytidylyltransferase catalyzes the conversion of PA into CDP-diacylglycerol. Fifth, CDP-diacylglycerol--glycerol-3-phosphate 3-phosphatidyltransferase synthesizes phosphatidylglycerophosphate (PGP). Sixth, phosphatidylglycerophosphatase and protein-tyrosine phosphatase dephosphorylates PGP to form phosphatidylglycerol (PG). Last, cardiolipin synthase catalyzes the synthesis of cardiolipin by transferring a phosphatidyl group from a second CDP-diacylglycerol to PG. It requires a divalent metal cation cofactor. Newly synthesized cardiolipins undergo remodeling, a process carried out by the enzyme tafazzin. A mutated tafazzin gene disrupts this post-synthetic remodeling and causes Barth syndrome (BTHS), an X-linked human disease (PMID: 16973164). BTHS patients seem to lack acyl specificity and consequently, many potential cardiolipin species can exist (PMID: 16226238).

References:
PMID 16678169, PMID 21173190, PMID 22409430, PMID 18238778, PMID 16460752, PMID 24549054, PMID 7772607, PMID 14702039, PMID 17974005